Metabolic pathways - Sinorhizobium meliloti 1021 (part 2 of 9)
KEGG pathway sme01100
Organism: Sinorhizobium meliloti 1021 (Prokaryotes > Bacteria > Alphaproteobacteria > Sinorhizobium)
The steps and any description are KEGG's general ones. This genome's genes are matched to them by orthology.

[Cobalamin biosynthesis, aerobic, uroporphyrinogen III => precorrin 2 => cobyrinate a,c-diamide (module M00925, complete in this genome)]
5. Precorrin 4 <=> Precorrin 5. S-Adenosyl-L-methionine + Precorrin 4 <=> S-Adenosyl-L-homocysteine + Precorrin 5 (R05181, EC 2.1.1.133). Catalysed by precorrin-4/cobalt-precorrin-4 C11-methyltransferase: cobM (SMc03187).
6. Precorrin 5 <=> Precorrin 6X. Precorrin 6X + Acetate + S-Adenosyl-L-homocysteine <=> Precorrin 5 + S-Adenosyl-L-methionine + H2O (R05219, EC 2.1.1.152). Catalysed by precorrin-6A synthase: cobF (SMc03194).
7. Precorrin 6X <=> Precorrin 6Y. Precorrin 6Y + NADP+ <=> Precorrin 6X + NADPH + H+ (R05150, EC 1.3.1.54). Catalysed by precorrin-6A/cobalt-precorrin-6A reductase: cobK (SMc03189).
8. Precorrin 6Y <=> Precorrin 8X. 2 S-Adenosyl-L-methionine + Precorrin 6Y <=> 2 S-Adenosyl-L-homocysteine + Precorrin 8X + CO2 (R05149, EC 2.1.1.132). Catalysed by precorrin-6B C5,15-methyltransferase / cobalt-precorrin-6B C5,C15-methyltransferase: cobL (SMc03188).
9. Precorrin 8X <=> Hydrogenobyrinate (R05177, EC 5.4.99.61). Catalysed by precorrin-8X/cobalt-precorrin-8 methylmutase: cobH (SMc03192).
10. Hydrogenobyrinate <=> Hydrogenobyrinate a,c diamide. Hydrogenobyrinate + 2 L-Glutamine + 2 ATP + 2 H2O <=> Hydrogenobyrinate a,c diamide + 2 Orthophosphate + 2 L-Glutamate + 2 ADP (R05224, EC 6.3.5.9). Catalysed by cobyrinic acid a,c-diamide synthase: cobB (SMc04282).
11. Hydrogenobyrinate a,c diamide <=> Cob(II)yrinate a,c diamide. Hydrogenobyrinate a,c diamide + Cobalt ion + ATP + H2O <=> Cob(II)yrinate a,c diamide + Orthophosphate + ADP + H+ (R05227, EC 6.6.1.2). Catalysed by cobaltochelatase CobN: cobN (SMc04303); cobaltochelatase CobS: SMc00700; cobaltochelatase CobT: cobT (SMc00701).

[Histidine biosynthesis, PRPP => histidine (module M00026, complete in this genome)]
1. 5-Phospho-alpha-D-ribose 1-diphosphate <=> 1-(5-Phospho-D-ribosyl)-ATP. 1-(5-Phospho-D-ribosyl)-ATP + Diphosphate <=> ATP + 5-Phospho-alpha-D-ribose 1-diphosphate (R01071, EC 2.4.2.17). Catalysed by ATP phosphoribosyltransferase: hisG (SMc00917); ATP phosphoribosyltransferase regulatory subunit: hisZ (SMc00918).
2. 1-(5-Phospho-D-ribosyl)-ATP <=> Phosphoribosyl-AMP. 1-(5-Phospho-D-ribosyl)-ATP + H2O <=> Phosphoribosyl-AMP + Diphosphate (R04035, EC 3.6.1.31). Catalysed by phosphoribosyl-ATP pyrophosphohydrolase: hisE (SMc02568).
3. Phosphoribosyl-AMP <=> 5-(5-Phospho-D-ribosylaminoformimino)-1-(5-phosphoribosyl)-imidazole-4-carboxamide. Phosphoribosyl-AMP + H2O <=> 5-(5-Phospho-D-ribosylaminoformimino)-1-(5-phosphoribosyl)-imidazole-4-carboxamide (R04037, EC 3.5.4.19). Catalysed by phosphoribosyl-AMP cyclohydrolase: hisI (SMc01004).
4. 5-(5-Phospho-D-ribosylaminoformimino)-1-(5-phosphoribosyl)-imidazole-4-carboxamide <=> N-(5'-Phospho-D-1'-ribulosylformimino)-5-amino-1-(5''-phospho-D-ribosyl)-4-imidazolecarboxamide (R04640, EC 5.3.1.16). Catalysed by phosphoribosylformimino-5-aminoimidazole carboxamide ribotide isomerase: hisA (SMc02570).
5. N-(5'-Phospho-D-1'-ribulosylformimino)-5-amino-1-(5''-phospho-D-ribosyl)-4-imidazolecarboxamide <=> D-erythro-1-(Imidazol-4-yl)glycerol 3-phosphate. N-(5'-Phospho-D-1'-ribulosylformimino)-5-amino-1-(5''-phospho-D-ribosyl)-4-imidazolecarboxamide + L-Glutamine <=> D-erythro-1-(Imidazol-4-yl)glycerol 3-phosphate + 1-(5'-Phosphoribosyl)-5-amino-4-imidazolecarboxamide + L-Glutamate (R04558, EC 4.3.2.10). Catalysed by imidazole glycerol-phosphate synthase subunit HisF: hisF (SMc02569); imidazole glycerol-phosphate synthase subunit HisH: hisH (SMc02572).
6. D-erythro-1-(Imidazol-4-yl)glycerol 3-phosphate <=> 3-(Imidazol-4-yl)-2-oxopropyl phosphate. D-erythro-1-(Imidazol-4-yl)glycerol 3-phosphate <=> 3-(Imidazol-4-yl)-2-oxopropyl phosphate + H2O (R03457, EC 4.2.1.19). Catalysed by imidazoleglycerol-phosphate dehydratase: hisB (SMc02574).
7. 3-(Imidazol-4-yl)-2-oxopropyl phosphate <=> L-Histidinol phosphate. L-Histidinol phosphate + 2-Oxoglutarate <=> 3-(Imidazol-4-yl)-2-oxopropyl phosphate + L-Glutamate (R03243, EC 2.6.1.9). Catalysed by histidinol-phosphate aminotransferase: hisC3 (SMa0387), hisC1 (SMc00710), hisC4 (SMc02393), hisC2 (SMc03885).
8. L-Histidinol phosphate <=> L-Histidinol. L-Histidinol phosphate + H2O <=> L-Histidinol + Orthophosphate (R03013, EC 3.1.3.15). Catalysed by histidinol-phosphatase: SMa0483, SMc04042.
9. L-Histidinol <=> L-Histidinal. L-Histidinol + NAD+ <=> L-Histidinal + NADH + H+ (R03012, EC 1.1.1.23). Catalysed by histidinol dehydrogenase: hisD2 (SMa0398), hisD1 (SMc02307).
10. L-Histidinal <=> L-Histidine. L-Histidinal + H2O + NAD+ <=> L-Histidine + NADH + H+ (R01163, EC 1.1.1.23). Catalysed by histidinol dehydrogenase: hisD2, hisD1.

[Lysine biosynthesis, succinyl-DAP pathway, aspartate => lysine (module M00016, complete in this genome)]
1. L-Aspartate <=> 4-Phospho-L-aspartate. ATP + L-Aspartate <=> ADP + 4-Phospho-L-aspartate (R00480, EC 2.7.2.4). Catalysed by aspartate kinase: lysC (SMc02438).
2. 4-Phospho-L-aspartate <=> L-Aspartate 4-semialdehyde. L-Aspartate 4-semialdehyde + Orthophosphate + NADP+ <=> 4-Phospho-L-aspartate + NADPH + H+ (R02291, EC 1.2.1.11). Catalysed by aspartate-semialdehyde dehydrogenase: asd (SMc04410).
3. L-Aspartate 4-semialdehyde <=> (2S,4S)-4-Hydroxy-2,3,4,5-tetrahydrodipicolinate. L-Aspartate 4-semialdehyde + Pyruvate <=> (2S,4S)-4-Hydroxy-2,3,4,5-tetrahydrodipicolinate + H2O (R10147, EC 4.3.3.7). Catalysed by 4-hydroxy-tetrahydrodipicolinate synthase: dapA2 (SM_b20140), dapA3 (SM_b21508), SMa0707, dapA1 (SMc02404).
4. (2S,4S)-4-Hydroxy-2,3,4,5-tetrahydrodipicolinate <=> 2,3,4,5-Tetrahydrodipicolinate. 2,3,4,5-Tetrahydrodipicolinate + NAD+ + H2O <=> (2S,4S)-4-Hydroxy-2,3,4,5-tetrahydrodipicolinate + NADH + H+ (R04198, EC 1.17.1.8). Catalysed by 4-hydroxy-tetrahydrodipicolinate reductase: dapB (SMc02837). Alternatively: 2,3,4,5-Tetrahydrodipicolinate + NADP+ + H2O <=> (2S,4S)-4-Hydroxy-2,3,4,5-tetrahydrodipicolinate + NADPH + H+ (R04199, EC 1.17.1.8). Catalysed by 4-hydroxy-tetrahydrodipicolinate reductase: dapB.
5. 2,3,4,5-Tetrahydrodipicolinate <=> N-Succinyl-2-L-amino-6-oxoheptanedioate. Succinyl-CoA + 2,3,4,5-Tetrahydrodipicolinate + H2O <=> CoA + N-Succinyl-2-L-amino-6-oxoheptanedioate (R04365, EC 2.3.1.117). Catalysed by 2,3,4,5-tetrahydropyridine-2,6-dicarboxylate N-succinyltransferase: dapD (SMc01732).
6. N-Succinyl-2-L-amino-6-oxoheptanedioate <=> N-Succinyl-LL-2,6-diaminoheptanedioate. N-Succinyl-LL-2,6-diaminoheptanedioate + 2-Oxoglutarate <=> N-Succinyl-2-L-amino-6-oxoheptanedioate + L-Glutamate (R04475, EC 2.6.1.17). Catalysed by acetylornithine/N-succinyldiaminopimelate aminotransferase: argD (SMc02138).
7. N-Succinyl-LL-2,6-diaminoheptanedioate <=> LL-2,6-Diaminoheptanedioate. N-Succinyl-LL-2,6-diaminoheptanedioate + H2O <=> Succinate + LL-2,6-Diaminoheptanedioate (R02734, EC 3.5.1.18). Catalysed by succinyl-diaminopimelate desuccinylase: dapE (SMc01096).
8. LL-2,6-Diaminoheptanedioate <=> meso-2,6-Diaminoheptanedioate (R02735, EC 5.1.1.7). Catalysed by diaminopimelate epimerase: dapF (SMc03856).
9. meso-2,6-Diaminoheptanedioate <=> L-Lysine. meso-2,6-Diaminoheptanedioate <=> L-Lysine + CO2 (R00451, EC 4.1.1.20). Catalysed by diaminopimelate decarboxylase: lysA (SMc00723).

[Leucine degradation, leucine => acetoacetate + acetyl-CoA (module M00036, complete in this genome)]
1. L-Leucine <=> 4-Methyl-2-oxopentanoate. L-Leucine + 2-Oxoglutarate <=> 4-Methyl-2-oxopentanoate + L-Glutamate (R01090, EC 2.6.1.42). Catalysed by branched-chain amino acid aminotransferase: ilvE2, ilvE1.
2. 4-Methyl-2-oxopentanoate + Enzyme N6-(lipoyl)lysine => [Dihydrolipoyllysine-residue (2-methylpropanoyl)transferase] S-(3-methylbutanoyl)dihydrolipoyllysine. 4-Methyl-2-oxopentanoate + Thiamin diphosphate <=> 3-Methyl-1-hydroxybutyl-ThPP + CO2 (R07601, EC 1.2.4.4). Catalysed by 2-oxoisovalerate dehydrogenase E1 component subunit alpha: bkdAa (SMc03201); 2-oxoisovalerate dehydrogenase E1 component subunit beta: bkdAb (SMc03202); 2-oxoisovalerate dehydrogenase E1 component: pdh (SM_b20020). Then: 3-Methyl-1-hydroxybutyl-ThPP + Enzyme N6-(lipoyl)lysine <=> [Dihydrolipoyllysine-residue (2-methylpropanoyl)transferase] S-(3-methylbutanoyl)dihydrolipoyllysine + Thiamin diphosphate (R07602, EC 1.2.4.4). Catalysed by 2-oxoisovalerate dehydrogenase E1 component subunit alpha: bkdAa; 2-oxoisovalerate dehydrogenase E1 component subunit beta: bkdAb; 2-oxoisovalerate dehydrogenase E1 component: pdh.
3. [Dihydrolipoyllysine-residue (2-methylpropanoyl)transferase] S-(3-methylbutanoyl)dihydrolipoyllysine <=> 3-Methylbutanoyl-CoA + Enzyme N6-(dihydrolipoyl)lysine. 3-Methylbutanoyl-CoA + Enzyme N6-(dihydrolipoyl)lysine <=> CoA + [Dihydrolipoyllysine-residue (2-methylpropanoyl)transferase] S-(3-methylbutanoyl)dihydrolipoyllysine (R04097, EC 2.3.1.168). Catalysed by 2-oxoisovalerate dehydrogenase E2 component (dihydrolipoyl transacylase): bkdB (SMc03203).
4. Enzyme N6-(dihydrolipoyl)lysine <=> Enzyme N6-(lipoyl)lysine. Reaction R07618 (lpdA1, lpdA2, lpdA3), as in step 6 of module M00009.
5. From the product of step 3: 3-Methylbutanoyl-CoA <=> 3-Methylcrotonyl-CoA. 3-Methylbutanoyl-CoA + FAD <=> 3-Methylcrotonyl-CoA + FADH2 (R04095, EC 1.3.8.4, 1.3.8.7). Catalysed by acyl-CoA dehydrogenase: SMc01639; isovaleryl-CoA dehydrogenase: ivdH (SM_b21121).
6. 3-Methylcrotonyl-CoA <=> 3-Methylglutaconyl-CoA. ATP + 3-Methylcrotonyl-CoA + HCO3- <=> ADP + Orthophosphate + 3-Methylglutaconyl-CoA (R04138, EC 6.4.1.4). Catalysed by 3-methylcrotonyl-CoA carboxylase alpha subunit: mccB (SM_b21124); 3-methylcrotonyl-CoA carboxylase beta subunit: mccA (SM_b21122).
7. 3-Methylglutaconyl-CoA <=> (S)-3-Hydroxy-3-methylglutaryl-CoA. (S)-3-Hydroxy-3-methylglutaryl-CoA <=> 3-Methylglutaconyl-CoA + H2O (R02085, EC 4.2.1.18). Catalysed by methylglutaconyl-CoA hydratase: eccH2 (SM_b21126).
8. (S)-3-Hydroxy-3-methylglutaryl-CoA <=> Acetoacetate. (S)-3-Hydroxy-3-methylglutaryl-CoA <=> Acetyl-CoA + Acetoacetate (R01360, EC 4.1.3.4). Catalysed by hydroxymethylglutaryl-CoA lyase: hmgL (SM_b21125).

[Methionine biosynthesis, aspartate => homoserine => methionine (module M00017, complete in this genome)]
1. L-Aspartate <=> 4-Phospho-L-aspartate. Reaction R00480 (lysC), as in step 1 of module M00016.
2. 4-Phospho-L-aspartate <=> L-Aspartate 4-semialdehyde. Reaction R02291 (asd), as in step 2 of module M00016.
3. L-Aspartate 4-semialdehyde <=> L-Homoserine. L-Homoserine + NAD+ <=> L-Aspartate 4-semialdehyde + NADH + H+ (R01773, EC 1.1.1.3). Catalysed by homoserine dehydrogenase: thrA (SMc00293). Alternatively: L-Homoserine + NADP+ <=> L-Aspartate 4-semialdehyde + NADPH + H+ (R01775, EC 1.1.1.3). Catalysed by homoserine dehydrogenase: thrA.
4. L-Homoserine <=> O-Succinyl-L-homoserine. Succinyl-CoA + L-Homoserine <=> CoA + O-Succinyl-L-homoserine (R01777, EC 2.3.1.46). Catalysed by homoserine O-succinyltransferase/O-acetyltransferase: metA (SMc03797).
5. O-Succinyl-L-homoserine <=> L-Cystathionine. O-Succinyl-L-homoserine + L-Cysteine <=> L-Cystathionine + Succinate (R03260, EC 2.5.1.48). Catalysed by cystathionine gamma-synthase: metB (SMc02595).
6. From the product of step 3: L-Homoserine <=> O-Phospho-L-homoserine. ATP + L-Homoserine <=> ADP + O-Phospho-L-homoserine (R01771, EC 2.7.1.39). Catalysed by homoserine kinase type II: thrB (SMc00017).
7. O-Phospho-L-homoserine <=> L-Cystathionine. Reaction R13363. No gene is listed for this step.
8. L-Cystathionine <=> L-Homocysteine. L-Cystathionine + H2O <=> L-Homocysteine + Ammonia + Pyruvate (R01286, EC 4.4.1.13). Catalysed by cysteine-S-conjugate beta-lyase: metC (SMc02117).
9. L-Homocysteine <=> L-Methionine. 5-Methyltetrahydrofolate + L-Homocysteine <=> Tetrahydrofolate + L-Methionine (R00946, EC 2.1.1.13). Catalysed by 5-methyltetrahydrofolate--homocysteine methyltransferase: metH (SMc03112), bmt (SMc04325), SMc04342.

[Gluconeogenesis, oxaloacetate => fructose-6P (module M00003, complete in this genome)]
1. Oxaloacetate <=> Phosphoenolpyruvate. ATP + Oxaloacetate <=> ADP + Phosphoenolpyruvate + CO2 (R00341, EC 4.1.1.49). Catalysed by phosphoenolpyruvate carboxykinase (ATP): pckA (SMc02562).
2. Phosphoenolpyruvate <=> 2-Phospho-D-glycerate. 2-Phospho-D-glycerate <=> Phosphoenolpyruvate + H2O (R00658, EC 4.2.1.11). Catalysed by enolase 1/2/3: eno (SMc01028).
3. 2-Phospho-D-glycerate <=> 3-Phospho-D-glycerate (R01518, EC 5.4.2.11). Catalysed by 2,3-bisphosphoglycerate-dependent phosphoglycerate mutase: gpmA (SMc02838).
4. 3-Phospho-D-glycerate <=> 3-Phospho-D-glyceroyl phosphate. Reaction R01512 (pgk), as in step 2 of module M00165.
5. 3-Phospho-D-glyceroyl phosphate <=> D-Glyceraldehyde 3-phosphate. Reaction R01061 (gap), as in step 3 of module M00165.
6. D-Glyceraldehyde 3-phosphate <=> Glycerone phosphate. Reaction R01015 (tpiA), as in step 4 of module M00165.
7. Glycerone phosphate + D-Glyceraldehyde 3-phosphate <=> D-Fructose 1,6-bisphosphate. Reaction R01068 (fbaB, cbbA, cbbA2), as in step 5 of module M00165.
8. D-Fructose 1,6-bisphosphate <=> D-Fructose 6-phosphate. Reaction R00762 (cbbF), as in step 6 of module M00165.

[PreQ1 biosynthesis, GTP => 7-Aminomethyl-7-deazaguanine (module M00988, complete in this genome)]
1. GTP <=> Formamidopyrimidine nucleoside triphosphate. Reaction R00428 (folE), as in step 1 of module M00126.
2. Formamidopyrimidine nucleoside triphosphate <=> 2,5-Diaminopyrimidine nucleoside triphosphate. Reaction R05046 (folE), as in step 2 of module M00126.
3. 2,5-Diaminopyrimidine nucleoside triphosphate <=> 2,5-Diamino-6-(5'-triphosphoryl-3',4'-trihydroxy-2'-oxopentyl)-amino-4-oxopyrimidine. Reaction R05048 (folE), as in step 3 of module M00126.
4. 2,5-Diamino-6-(5'-triphosphoryl-3',4'-trihydroxy-2'-oxopentyl)-amino-4-oxopyrimidine <=> 7,8-Dihydroneopterin 3'-triphosphate. Reaction R04639 (folE), as in step 4 of module M00126.
5. 7,8-Dihydroneopterin 3'-triphosphate <=> 6-Carboxy-5,6,7,8-tetrahydropterin. 7,8-Dihydroneopterin 3'-triphosphate + H2O <=> 6-Carboxy-5,6,7,8-tetrahydropterin + Acetaldehyde + Triphosphate (R09959, EC 4.1.2.50). Catalysed by 6-pyruvoyltetrahydropterin/6-carboxytetrahydropterin synthase: exsC (SM_b20939).
6. 6-Carboxy-5,6,7,8-tetrahydropterin <=> 7-Carboxy-7-carbaguanine. 6-Carboxy-5,6,7,8-tetrahydropterin <=> 7-Carboxy-7-carbaguanine + Ammonia (R10002, EC 4.3.99.3). Catalysed by 7-carboxy-7-deazaguanine synthase: exsD (SM_b20938).
7. 7-Carboxy-7-carbaguanine <=> 7-Cyano-7-carbaguanine. 2 ATP + Ammonia + 7-Carboxy-7-carbaguanine <=> 2 AMP + 2 Diphosphate + 7-Cyano-7-carbaguanine (R09978, EC 6.3.4.20). Catalysed by 7-cyano-7-deazaguanine synthase: exsB (SM_b20940).
8. 7-Cyano-7-carbaguanine <=> 7-Aminomethyl-7-carbaguanine. 7-Aminomethyl-7-carbaguanine + 2 NADP+ <=> 7-Cyano-7-carbaguanine + 2 NADPH + 2 H+ (R07605, EC 1.7.1.13). Catalysed by 7-cyano-7-deazaguanine reductase: SMc02723.

[Shikimate pathway, phosphoenolpyruvate + erythrose-4P => chorismate (module M00022, complete in this genome)]
1. Phosphoenolpyruvate + D-Erythrose 4-phosphate <=> 2-Dehydro-3-deoxy-D-arabino-heptonate 7-phosphate. Phosphoenolpyruvate + D-Erythrose 4-phosphate + H2O <=> 2-Dehydro-3-deoxy-D-arabino-heptonate 7-phosphate + Orthophosphate (R01826, EC 2.5.1.54). Catalysed by 3-deoxy-7-phosphoheptulonate synthase: dhs (SMc00155).
2. 2-Dehydro-3-deoxy-D-arabino-heptonate 7-phosphate <=> 3-Dehydroquinate. 2-Dehydro-3-deoxy-D-arabino-heptonate 7-phosphate <=> 3-Dehydroquinate + Orthophosphate (R03083, EC 4.2.3.4). Catalysed by 3-dehydroquinate synthase: aroB (SMc00696).
3. 3-Dehydroquinate <=> 3-Dehydroshikimate. 3-Dehydroquinate <=> 3-Dehydroshikimate + H2O (R03084, EC 4.2.1.10). Catalysed by 3-dehydroquinate dehydratase II: aroQ (SMc01343).
4. 3-Dehydroshikimate <=> Shikimate. Shikimate + NADP+ <=> 3-Dehydroshikimate + NADPH + H+ (R02413, EC 1.1.1.25). Catalysed by shikimate dehydrogenase: aroE1 (SMc02791).
5. Shikimate <=> Shikimate 3-phosphate. ATP + Shikimate <=> ADP + Shikimate 3-phosphate (R02412, EC 2.7.1.71). Catalysed by shikimate kinase: aroK (SMc00695).
6. Shikimate 3-phosphate <=> 5-O-(1-Carboxyvinyl)-3-phosphoshikimate. Phosphoenolpyruvate + Shikimate 3-phosphate <=> Orthophosphate + 5-O-(1-Carboxyvinyl)-3-phosphoshikimate (R03460, EC 2.5.1.19). Catalysed by 3-phosphoshikimate 1-carboxyvinyltransferase: aroA (SMc00333).
7. 5-O-(1-Carboxyvinyl)-3-phosphoshikimate <=> Chorismate. 5-O-(1-Carboxyvinyl)-3-phosphoshikimate <=> Chorismate + Orthophosphate (R01714, EC 4.2.3.5). Catalysed by chorismate synthase: aroC (SMc00007).

[UDP-MurNAc biosynthesis, Fru-6P => UDP-MurNAc (module M00995, complete in this genome)]
1. D-Fructose 6-phosphate <=> D-Glucosamine 6-phosphate. L-Glutamine + D-Fructose 6-phosphate <=> L-Glutamate + D-Glucosamine 6-phosphate (R00768, EC 2.6.1.16). Catalysed by glutamine---fructose-6-phosphate transaminase (isomerizing): nodM (SMa0878), glmS (SMc00231), SMc02877.
2. D-Glucosamine 6-phosphate <=> alpha-D-Glucosamine 1-phosphate. alpha-D-Glucosamine 1-phosphate <=> D-Glucosamine 6-phosphate (R02060, EC 5.4.2.10). Catalysed by phosphoglucosamine mutase: glmM (SMc00637).
3. alpha-D-Glucosamine 1-phosphate <=> N-Acetyl-alpha-D-glucosamine 1-phosphate. Acetyl-CoA + alpha-D-Glucosamine 1-phosphate <=> CoA + N-Acetyl-alpha-D-glucosamine 1-phosphate (R05332, EC 2.3.1.157). Catalysed by bifunctional UDP-N-acetylglucosamine pyrophosphorylase / glucosamine-1-phosphate N-acetyltransferase: glmU (SMc00232).
4. N-Acetyl-alpha-D-glucosamine 1-phosphate <=> UDP-N-acetyl-alpha-D-glucosamine. UTP + N-Acetyl-alpha-D-glucosamine 1-phosphate <=> Diphosphate + UDP-N-acetyl-alpha-D-glucosamine (R00416, EC 2.7.7.23). Catalysed by bifunctional UDP-N-acetylglucosamine pyrophosphorylase / glucosamine-1-phosphate N-acetyltransferase: glmU.
5. UDP-N-acetyl-alpha-D-glucosamine <=> UDP-N-acetyl-3-(1-carboxyvinyl)-D-glucosamine. Phosphoenolpyruvate + UDP-N-acetyl-alpha-D-glucosamine <=> UDP-N-acetyl-3-(1-carboxyvinyl)-D-glucosamine + Orthophosphate (R00660, EC 2.5.1.7). Catalysed by UDP-N-acetylglucosamine 1-carboxyvinyltransferase: murA (SMc02305).
6. UDP-N-acetyl-3-(1-carboxyvinyl)-D-glucosamine <=> UDP-N-acetylmuramate. UDP-N-acetylmuramate + NAD+ <=> UDP-N-acetyl-3-(1-carboxyvinyl)-D-glucosamine + NADH + H+ (R03191, EC 1.3.1.98). Catalysed by UDP-N-acetylmuramate dehydrogenase: murB (SMc01868). Alternatively: UDP-N-acetylmuramate + NADP+ <=> UDP-N-acetyl-3-(1-carboxyvinyl)-D-glucosamine + NADPH + H+ (R03192, EC 1.3.1.98). Catalysed by UDP-N-acetylmuramate dehydrogenase: murB.

[Tryptophan biosynthesis, chorismate => tryptophan (module M00023, complete in this genome)]
1. Chorismate <=> Anthranilate. Chorismate + Ammonia <=> Anthranilate + Pyruvate + H2O (R00985, EC 4.1.3.27). Catalysed by anthranilate synthase: trpE (SMc02725). Alternatively: Chorismate + L-Glutamine <=> Anthranilate + Pyruvate + L-Glutamate (R00986, EC 4.1.3.27). Catalysed by anthranilate synthase: trpE.
2. Anthranilate <=> N-(5-Phospho-D-ribosyl)anthranilate. N-(5-Phospho-D-ribosyl)anthranilate + Diphosphate <=> Anthranilate + 5-Phospho-alpha-D-ribose 1-diphosphate (R01073, EC 2.4.2.18). Catalysed by anthranilate phosphoribosyltransferase: trpD (SMc00235).
3. N-(5-Phospho-D-ribosyl)anthranilate <=> 1-(2-Carboxyphenylamino)-1-deoxy-D-ribulose 5-phosphate (R03509, EC 5.3.1.24). Catalysed by phosphoribosylanthranilate isomerase: trpF (SMc02767).
4. 1-(2-Carboxyphenylamino)-1-deoxy-D-ribulose 5-phosphate <=> Indoleglycerol phosphate. 1-(2-Carboxyphenylamino)-1-deoxy-D-ribulose 5-phosphate <=> Indoleglycerol phosphate + CO2 + H2O (R03508, EC 4.1.1.48). Catalysed by indole-3-glycerol phosphate synthase: trpC (SMc00236).
5. Indoleglycerol phosphate <=> L-Tryptophan. L-Serine + Indoleglycerol phosphate <=> L-Tryptophan + D-Glyceraldehyde 3-phosphate + H2O (R02722, EC 4.2.1.20). Catalysed by tryptophan synthase alpha chain: trpA (SMc02765); tryptophan synthase beta chain: trpB (SMc02766).

[Ornithine biosynthesis, glutamate => ornithine (module M00028, complete in this genome)]
1. L-Glutamate <=> N-Acetyl-L-glutamate. Acetyl-CoA + L-Glutamate <=> CoA + N-Acetyl-L-glutamate (R00259, EC 2.3.1.1). Catalysed by glutamate N-acetyltransferase / amino-acid N-acetyltransferase: argJ (SMc02450).
2. N-Acetyl-L-glutamate <=> N-Acetyl-L-glutamate 5-phosphate. ATP + N-Acetyl-L-glutamate <=> ADP + N-Acetyl-L-glutamate 5-phosphate (R02649, EC 2.7.2.8). Catalysed by acetylglutamate kinase: argB (SMc01726).
3. N-Acetyl-L-glutamate 5-phosphate <=> N-Acetyl-L-glutamate 5-semialdehyde. N-Acetyl-L-glutamate 5-semialdehyde + Orthophosphate + NADP+ <=> N-Acetyl-L-glutamate 5-phosphate + NADPH + H+ (R03443, EC 1.2.1.38). Catalysed by N-acetyl-gamma-glutamyl-phosphate reductase: argC (SMc01801).
4. N-Acetyl-L-glutamate 5-semialdehyde <=> N-Acetylornithine. N-Acetylornithine + 2-Oxoglutarate <=> N-Acetyl-L-glutamate 5-semialdehyde + L-Glutamate (R02283, EC 2.6.1.11). Catalysed by acetylornithine/N-succinyldiaminopimelate aminotransferase: argD.
5. N-Acetylornithine <=> L-Ornithine. N-Acetylornithine + H2O <=> Acetate + L-Ornithine (R00669, EC 3.5.1.16). Catalysed by acetylornithine deacetylase: argE (SMa1836). Alternatively: N-Acetylornithine + L-Glutamate <=> L-Ornithine + N-Acetyl-L-glutamate (R02282, EC 2.3.1.35). Catalysed by glutamate N-acetyltransferase / amino-acid N-acetyltransferase: argJ.

[Pyrimidine degradation, uracil => beta-alanine, thymine => 3-aminoisobutanoate (module M00046, complete in this genome)]
1. Uracil <=> 5,6-Dihydrouracil. 5,6-Dihydrouracil + NAD+ <=> Uracil + NADH + H+ (R00977, EC 1.3.1.1). Catalysed by dihydropyrimidine dehydrogenase (NAD+) subunit PreT: SMc01814; dihydropyrimidine dehydrogenase (NAD+) subunit PreA: SMc01815.
2. 5,6-Dihydrouracil <=> 3-Ureidopropionate. 5,6-Dihydrouracil + H2O <=> 3-Ureidopropionate (R02269, EC 3.5.2.2). Catalysed by dihydropyrimidinase: dht (SMc01821).
3. 3-Ureidopropionate <=> beta-Alanine. 3-Ureidopropionate + H2O <=> beta-Alanine + CO2 + Ammonia (R00905, EC 3.5.1.6). Catalysed by beta-ureidopropionase / N-carbamoyl-L-amino-acid hydrolase: SM_b21435, SMc01820.
4. New starting compound: Thymine <=> (R)-5,6-Dihydrothymine. (R)-5,6-Dihydrothymine + NAD+ <=> Thymine + NADH + H+ (R11026, EC 1.3.1.1). Catalysed by dihydropyrimidine dehydrogenase (NAD+) subunit PreT: SMc01814; dihydropyrimidine dehydrogenase (NAD+) subunit PreA: SMc01815.
5. (R)-5,6-Dihydrothymine <=> (R)-3-Ureidoisobutyrate. (R)-5,6-Dihydrothymine + H2O <=> (R)-3-Ureidoisobutyrate (R03055, EC 3.5.2.2). Catalysed by dihydropyrimidinase: dht.
6. (R)-3-Ureidoisobutyrate <=> (R)-3-Amino-2-methylpropanoate. (R)-3-Ureidoisobutyrate + H2O <=> (R)-3-Amino-2-methylpropanoate + CO2 + Ammonia (R04666, EC 3.5.1.6). Catalysed by beta-ureidopropionase / N-carbamoyl-L-amino-acid hydrolase: SM_b21435, SMc01820.

[Glyoxylate cycle (module M00012, complete in this genome)]
1. Acetyl-CoA + Oxaloacetate <=> Citrate. Reaction R00351 (gltA), as in step 1 of module M00009.
2. Citrate <=> cis-Aconitate. Reaction R01325 (acnA), as in step 2 of module M00009.
3. cis-Aconitate <=> Isocitrate. Reaction R01900 (acnA), as in step 2 of module M00009.
4. Isocitrate <=> Glyoxylate. Isocitrate <=> Succinate + Glyoxylate (R00479, EC 4.1.3.1). Catalysed by isocitrate/methylisocitrate lyase: aceA (SMc00768).
5. Acetyl-CoA + Glyoxylate <=> (S)-Malate. (S)-Malate + CoA <=> Acetyl-CoA + H2O + Glyoxylate (R00472, EC 2.3.3.9). Catalysed by malate synthase: glcB (SMc02581).
6. (S)-Malate <=> Oxaloacetate. Reaction R00342 (mdh), as in step 10 of module M00009.

[Denitrification, nitrate => nitrogen (module M00529, complete in this genome)]
1. Nitrate <=> Nitrite. Nitrite + Acceptor + H2O <=> Nitrate + Reduced acceptor (R00798, EC 1.7.99.-). Catalysed by assimilatory nitrate reductase catalytic subunit: narB (SM_b20986); nitrate reductase (cytochrome): napA (SMa1236); nitrate reductase (cytochrome), electron transfer subunit: napB (SMa1233).
* Alternative to step 1: Nitrate <=> Nitrite. 2 Ferrocytochrome + Nitrate <=> 2 Ferricytochrome + Nitrite + H2O (R03071, EC 1.9.6.1). Catalysed by nitrate reductase (cytochrome): napA.
2. Nitrite <=> Nitric oxide. Nitric oxide + H2O + Ferricytochrome c <=> Nitrite + Ferrocytochrome c + H+ (R00783, EC 1.7.2.1). Catalysed by nitrite reductase (NO-forming): nirK (SMa1250). Alternatively: Nitric oxide + H2O + Oxidized azurin <=> Nitrite + Reduced azurin + H+ (R00785, EC 1.7.2.1). Catalysed by nitrite reductase (NO-forming): nirK.
3. Nitric oxide <=> Nitrous oxide. 2 Nitric oxide + 2 Ferrocytochrome c + 2 H+ <=> Nitrous oxide + 2 Ferricytochrome c + H2O (R00294, EC 1.7.2.5). Catalysed by nitric oxide reductase subunit C: norC (SMa1276); nitric oxide reductase subunit B: norB (SMa1273).
4. Nitrous oxide <=> Nitrogen. Nitrogen + 2 Ferricytochrome c + H2O <=> Nitrous oxide + 2 Ferrocytochrome c + 2 H+ (R02804, EC 1.7.2.4). Catalysed by nitrous-oxide reductase: nosZ (SMa1182).

[Trehalose biosynthesis, D-glucose-1P => trehalose (module M00565, complete in this genome)]
1. D-Glucose 1-phosphate <=> ADP-glucose. ATP + D-Glucose 1-phosphate <=> Diphosphate + ADP-glucose (R00948, EC 2.7.7.27). Catalysed by glucose-1-phosphate adenylyltransferase: glgC (SMc03923).
2. ADP-glucose <=> Amylose. ADP-glucose + Amylose <=> ADP + Amylose (R02421, EC 2.4.1.21). Catalysed by starch synthase: glgA2 (SM_b20704), glgA1 (SMc03924).
3. Amylose <=> Starch (R02110, EC 2.4.1.18). Catalysed by 1,4-alpha-glucan branching enzyme: glgB1 (SMc03922).
4. Starch <=> Maltodextrin. Starch + n H2O <=> (n+1) Maltodextrin (R11261, EC 3.2.1.68). Catalysed by isoamylase: glgX2 (SM_b21446).
5. Maltodextrin <=> 1-alpha-D-[(1->4)-alpha-D-Glucosyl](n-1)-alpha-D-glucopyranoside (R01824, EC 5.4.99.15). Catalysed by (1->4)-alpha-D-glucan 1-alpha-D-glucosylmutase: SM_b20574.
6. 1-alpha-D-[(1->4)-alpha-D-Glucosyl](n-1)-alpha-D-glucopyranoside <=> alpha,alpha-Trehalose. 1-alpha-D-[(1->4)-alpha-D-Glucosyl](n-1)-alpha-D-glucopyranoside + H2O <=> alpha,alpha-Trehalose + Maltodextrin (R11256, EC 3.2.1.141). Catalysed by maltooligosyltrehalose trehalohydrolase: glgB2 (SM_b21447).

[Betaine degradation, bacteria, betaine => pyruvate (module M00975, complete in this genome)]
1. Betaine <=> N,N-Dimethylglycine. Betaine + NADH + H+ + Oxygen <=> N,N-Dimethylglycine + NAD+ + Formaldehyde + H2O (R13016, EC 1.14.13.251). Catalysed by glycine betaine monooxygenase A: SMc00982; glycine betaine monooxygenase B: SMc00981.
2. N,N-Dimethylglycine <=> Sarcosine. N,N-Dimethylglycine + Tetrahydrofolate + Electron-transferring flavoprotein <=> Sarcosine + 5,10-Methylenetetrahydrofolate + Reduced electron-transferring flavoprotein (R01565, EC 1.5.8.4). Catalysed by dimethylglycine dehydrogenase: SMa1483, SMc01663.
3. Sarcosine <=> Glycine. Sarcosine + H2O + Oxygen <=> Glycine + Formaldehyde + Hydrogen peroxide (R00610, EC 1.5.3.1). Catalysed by sarcosine oxidase, subunit alpha: soxA2 (SMc03931); sarcosine oxidase, subunit beta: soxB2 (SMc03933); sarcosine oxidase, subunit delta: soxD2 (SMc03932); sarcosine oxidase, subunit gamma: soxG2 (SMc03930). Alternatively: Sarcosine + Tetrahydrofolate + Oxygen <=> Glycine + 5,10-Methylenetetrahydrofolate + Hydrogen peroxide (R12967, EC 1.5.3.24). Catalysed by sarcosine oxidase, subunit alpha: soxA2; sarcosine oxidase, subunit beta: soxB2; sarcosine oxidase, subunit delta: soxD2; sarcosine oxidase, subunit gamma: soxG2.
4. Glycine <=> L-Serine. 5,10-Methylenetetrahydrofolate + Glycine + H2O <=> Tetrahydrofolate + L-Serine (R00945, EC 2.1.2.1). Catalysed by glycine hydroxymethyltransferase: glyA2 (SMa2135), glyA1 (SMc01770).
5. L-Serine <=> Pyruvate. L-Serine <=> Pyruvate + Ammonia (R00220, EC 4.3.1.17, 4.3.1.19). Catalysed by L-serine dehydratase: sda (SMc01256); threonine dehydratase: eutB (SM_b20432), SMa1872, ilvA (SMc00936).

[Adenine ribonucleotide degradation, AMP => Urate (module M00958, complete in this genome)]
1. AMP <=> IMP. Reaction R00181. No gene is listed for this step.
2. IMP <=> Inosine. IMP + H2O <=> Inosine + Orthophosphate (R01126, EC 3.1.3.5). Catalysed by 5'/3'-nucleotidase: surE (SMc02063); 5'-nucleotidase / UDP-sugar diphosphatase: SMc04018.
3. From the substrate of step 1: AMP <=> Adenosine. AMP + H2O <=> Adenosine + Orthophosphate (R00183, EC 3.1.3.5). Catalysed by 5'/3'-nucleotidase: surE; 5'-nucleotidase / UDP-sugar diphosphatase: SMc04018.
4. Adenosine <=> Inosine. Adenosine + H2O <=> Inosine + Ammonia (R01560, EC 3.5.4.4). Catalysed by adenosine deaminase: add (SMc04120); purine-nucleoside/S-methyl-5'-thioadenosine phosphorylase / adenosine deaminase: SMc02683.
5. Inosine <=> Hypoxanthine. Inosine + Orthophosphate <=> Hypoxanthine + alpha-D-Ribose 1-phosphate (R01863, EC 2.4.2.1). Catalysed by purine-nucleoside phosphorylase: deoD (SMc04123); purine-nucleoside/S-methyl-5'-thioadenosine phosphorylase / adenosine deaminase: SMc02683.
6. Hypoxanthine <=> Xanthine. Hypoxanthine + NAD+ + H2O <=> Xanthine + NADH + H+ (R01768, EC 1.17.1.4). Catalysed by xanthine dehydrogenase molybdenum-binding subunit: SM_b20132; xanthine dehydrogenase YagR molybdenum-binding subunit: SM_b20395, SM_b21556, SMa2353; xanthine dehydrogenase YagS FAD-binding subunit: SM_b20396, SM_b21338, SM_b21557, SMa2351; xanthine dehydrogenase small subunit: xdhA2 (SM_b21011), xdhA1 (SM_b21286); xanthine dehydrogenase large subunit: xdhB2 (SM_b20846), xdhB1 (SM_b21287); xanthine dehydrogenase YagT iron-sulfur-binding subunit: SM_b20397, SM_b21337, SM_b21558, SMa2349.
7. Xanthine <=> Urate. Xanthine + NAD+ + H2O <=> Urate + NADH + H+ (R02103, EC 1.17.1.4). Catalysed by xanthine dehydrogenase molybdenum-binding subunit: SM_b20132; xanthine dehydrogenase YagR molybdenum-binding subunit: SM_b20395, SM_b21556, SMa2353; xanthine dehydrogenase YagS FAD-binding subunit: SM_b20396, SM_b21338, SM_b21557, SMa2351; xanthine dehydrogenase small subunit: xdhA2, xdhA1; xanthine dehydrogenase large subunit: xdhB2, xdhB1; xanthine dehydrogenase YagT iron-sulfur-binding subunit: SM_b20397, SM_b21337, SM_b21558, SMa2349.

[Guanine ribonucleotide biosynthesis, IMP => GDP,GTP (module M00050, complete in this genome)]
1. IMP <=> Xanthosine 5'-phosphate. IMP + NAD+ + H2O <=> Xanthosine 5'-phosphate + NADH + H+ (R01130, EC 1.1.1.205). Catalysed by IMP dehydrogenase: SMc00815.
2. Xanthosine 5'-phosphate <=> GMP. ATP + Xanthosine 5'-phosphate + Ammonia <=> AMP + Diphosphate + GMP (R01230, EC 6.3.5.2). Catalysed by GMP synthase (glutamine-hydrolysing): guaA (SMc00394), SMc03236. Alternatively: ATP + Xanthosine 5'-phosphate + L-Glutamine + H2O <=> AMP + Diphosphate + GMP + L-Glutamate (R01231, EC 6.3.5.2). Catalysed by GMP synthase (glutamine-hydrolysing): guaA, SMc03236.
3. GMP <=> GDP. ATP + GMP <=> ADP + GDP (R00332, EC 2.7.4.8). Catalysed by guanylate kinase: gmk (SMc00577).
4. GDP <=> GTP. ATP + GDP <=> ADP + GTP (R00330, EC 2.7.4.6). Catalysed by nucleoside-diphosphate kinase: ndk (SMc00595).

[Pyrimidine ribonucleotide biosynthesis, UMP => UDP/UTP,CDP/CTP (module M00052, complete in this genome)]
1. UMP <=> UDP. ATP + UMP <=> ADP + UDP (R00158, EC 2.7.4.22). Catalysed by uridylate kinase: pyrH (SMc02099).
2. UDP <=> UTP. ATP + UDP <=> ADP + UTP (R00156, EC 2.7.4.6). Catalysed by nucleoside-diphosphate kinase: ndk.
3. UTP <=> CTP. ATP + UTP + Ammonia <=> ADP + Orthophosphate + CTP (R00571, EC 6.3.4.2). Catalysed by CTP synthase: pyrG (SMc01025). Alternatively: ATP + UTP + L-Glutamine + H2O <=> ADP + Orthophosphate + CTP + L-Glutamate (R00573, EC 6.3.4.2). Catalysed by CTP synthase: pyrG.
